Lysine biosynthesis - Zymomonas mobilis subsp. mobilis ATCC 10988
KEGG pathway zmm00300
Organism: Zymomonas mobilis subsp. mobilis ATCC 10988 (Prokaryotes > Bacteria > Alphaproteobacteria > Zymomonas)
Derived from the reference map by orthology, which does not show that the pathway is active here.
Class: Metabolism > Amino acid metabolism

[Lysine biosynthesis, succinyl-DAP pathway, aspartate => lysine (module M00016, complete in this genome)]
Step 1: L-Aspartate => 4-Phospho-L-aspartate. ATP + L-Aspartate <=> ADP + 4-Phospho-L-aspartate (R00480, EC 2.7.2.4). Catalysed by aspartate kinase: Zmob_1486.
Step 2: 4-Phospho-L-aspartate => L-Aspartate 4-semialdehyde. L-Aspartate 4-semialdehyde + Orthophosphate + NADP+ <=> 4-Phospho-L-aspartate + NADPH + H+ (R02291, EC 1.2.1.11). Catalysed by aspartate-semialdehyde dehydrogenase: Zmob_1700.
Step 3: L-Aspartate 4-semialdehyde => (2S,4S)-4-Hydroxy-2,3,4,5-tetrahydrodipicolinate. L-Aspartate 4-semialdehyde + Pyruvate <=> (2S,4S)-4-Hydroxy-2,3,4,5-tetrahydrodipicolinate + H2O (R10147, EC 4.3.3.7). Catalysed by 4-hydroxy-tetrahydrodipicolinate synthase: Zmob_1304, Zmob_0566.
Step 4: (2S,4S)-4-Hydroxy-2,3,4,5-tetrahydrodipicolinate => 2,3,4,5-Tetrahydrodipicolinate. 2,3,4,5-Tetrahydrodipicolinate + NAD+ + H2O <=> (2S,4S)-4-Hydroxy-2,3,4,5-tetrahydrodipicolinate + NADH + H+ (R04198, EC 1.17.1.8). Catalysed by 4-hydroxy-tetrahydrodipicolinate reductase: Zmob_0578. Alternatively: 2,3,4,5-Tetrahydrodipicolinate + NADP+ + H2O <=> (2S,4S)-4-Hydroxy-2,3,4,5-tetrahydrodipicolinate + NADPH + H+ (R04199, EC 1.17.1.8). Catalysed by 4-hydroxy-tetrahydrodipicolinate reductase: Zmob_0578.
Step 5: 2,3,4,5-Tetrahydrodipicolinate => N-Succinyl-2-L-amino-6-oxoheptanedioate. Succinyl-CoA + 2,3,4,5-Tetrahydrodipicolinate + H2O <=> CoA + N-Succinyl-2-L-amino-6-oxoheptanedioate (R04365, EC 2.3.1.117). Catalysed by 2,3,4,5-tetrahydropyridine-2,6-dicarboxylate N-succinyltransferase: Zmob_0965.
Step 6: N-Succinyl-2-L-amino-6-oxoheptanedioate <=> N-Succinyl-LL-2,6-diaminoheptanedioate. N-Succinyl-LL-2,6-diaminoheptanedioate + 2-Oxoglutarate <=> N-Succinyl-2-L-amino-6-oxoheptanedioate + L-Glutamate (R04475, EC 2.6.1.17). Catalysed by acetylornithine/N-succinyldiaminopimelate aminotransferase: Zmob_0944.
Step 7: N-Succinyl-LL-2,6-diaminoheptanedioate => LL-2,6-Diaminoheptanedioate. N-Succinyl-LL-2,6-diaminoheptanedioate + H2O <=> Succinate + LL-2,6-Diaminoheptanedioate (R02734, EC 3.5.1.18). Catalysed by succinyl-diaminopimelate desuccinylase: Zmob_1507.
Step 8: LL-2,6-Diaminoheptanedioate <=> meso-2,6-Diaminoheptanedioate (R02735, EC 5.1.1.7). Catalysed by diaminopimelate epimerase: Zmob_0245.
Step 9: meso-2,6-Diaminoheptanedioate => L-Lysine. meso-2,6-Diaminoheptanedioate <=> L-Lysine + CO2 (R00451, EC 4.1.1.20). Catalysed by diaminopimelate decarboxylase: Zmob_1378.

[Further reactions]
* meso-2,6-Diaminoheptanedioate => UDP-N-acetylmuramoyl-L-alanyl-gamma-D-glutamyl-meso-2,6-diaminopimelate. ATP + UDP-N-acetylmuramoyl-L-alanyl-D-glutamate + meso-2,6-Diaminoheptanedioate <=> ADP + Orthophosphate + UDP-N-acetylmuramoyl-L-alanyl-gamma-D-glutamyl-meso-2,6-diaminopimelate (R02788, EC 6.3.2.13). Catalysed by UDP-N-acetylmuramoyl-L-alanyl-D-glutamate--2,6-diaminopimelate ligase: Zmob_0468.
* UDP-N-acetylmuramoyl-L-alanyl-gamma-D-glutamyl-meso-2,6-diaminopimelate => UDP-N-acetylmuramoyl-L-alanyl-D-glutamyl-6-carboxy-L-lysyl-D-alanyl-D-alanine. ATP + UDP-N-acetylmuramoyl-L-alanyl-gamma-D-glutamyl-meso-2,6-diaminopimelate + D-Alanyl-D-alanine <=> ADP + Orthophosphate + UDP-N-acetylmuramoyl-L-alanyl-D-glutamyl-6-carboxy-L-lysyl-D-alanyl-D-alanine (R04617, EC 6.3.2.10). Catalysed by UDP-N-acetylmuramoyl-tripeptide--D-alanyl-D-alanine ligase: Zmob_0467.
* L-Homoserine <=> L-Aspartate 4-semialdehyde. L-Homoserine + NAD+ <=> L-Aspartate 4-semialdehyde + NADH + H+ (R01773, EC 1.1.1.3). Catalysed by homoserine dehydrogenase: Zmob_1010.
* L-Homoserine <=> L-Aspartate 4-semialdehyde. L-Homoserine + NADP+ <=> L-Aspartate 4-semialdehyde + NADPH + H+ (R01775, EC 1.1.1.3). Catalysed by homoserine dehydrogenase: Zmob_1010.

[Modules complete in this genome]
* Lysine biosynthesis, succinyl-DAP pathway, aspartate => lysine (M00016)
